De Novo Triacylglycerol Biosynthesis TG(i-21:0/i-19:0/a-15:0) (SMP0041447, PW042351)

Organism: Homo sapiens
Category: Metabolic

Summary:
A triglyceride (TG, triacylglycerol, TAG, or triacylglyceride) is an ester derived from glycerol and three fatty acids. Triglycerides are the main constituents of body fat in humans and other animals, as well as vegetable fat. They are also present in the blood to enable the bidirectional transference of adipose fat and blood glucose from the liver, and are a major component of human skin oils. (Wikipedia) De novo biosynthesis of triglycerides is also known as the phosphatidic acid pathway, and it is mainly associated with the liver and adipose tissue. All membrane-localized enzymes are coloured dark green in the image. First, dihydroxyacetone phosphate (or glycerone phosphate) from glycolysis is used by the cytosolic enzyme glycerol-3-phosphate dehydrogenase [NAD(+)] to synthesize sn-glycerol 3-phosphate. Second, the mitochondrial outer membrane enzyme glycerol-3-phosphate acyltransferase esterifies an acyl-group to the sn-1 position of sn-glycerol 3-phosphate to form 1-acyl-sn-glycerol 3-phosphate (lysophosphatidic acid or LPA). The next three steps are localized to the endoplasmic reticulum membrane. The enzyme 1-acyl-sn-glycerol-3-phosphate acyltransferase converts LPA into phosphatidic acid (1,2-diacyl-sn-glycerol 3-phosphate) by esterifying an acyl-group to the sn-2 position of the glycerol backbone. Next, magnesium-dependent phosphatidate phosphatase catalyzes the conversion of phosphatidic acid into diacylglycerol. Last, the enzyme diacylglycerol O-acyltransferase synthesizes triacylglycerol from diacylglycerol and a fatty acyl-CoA.

Proteins:
Glycerol-3-phosphate acyltransferase 1, mitochondrial (GPAM, Q9HCL2); Glycerol-3-phosphate dehydrogenase [NAD(+)], cytoplasmic (GPD1, P21695); 1-acyl-sn-glycerol-3-phosphate acyltransferase alpha (AGPAT1, Q99943); Diacylglycerol O-acyltransferase 1 (DGAT1, O75907); Phosphatidate phosphatase LPIN1 (LPIN1, Q14693)

Metabolites:
Anteisopentadecanoyl-CoA; Coenzyme A; DG(i-21:0/i-19:0/0:0); Dihydroxyacetone phosphate; Glycerol 3-phosphate; Hydrogen Ion; Isoheneicosanoyl-CoA; Isononadecanoyl-CoA; LPA(i-21:0/0:0); NAD; NADH; PA(i-21:0/i-19:0); Phosphate; TG(i-21:0/i-19:0/a-15:0); Water

Reactions:
1. NADH + Dihydroxyacetone phosphate + Hydrogen Ion => NAD + Glycerol 3-phosphate; catalysed by Glycerol-3-phosphate dehydrogenase [NAD(+)], cytoplasmic (GPD1)
2. Isoheneicosanoyl-CoA + Glycerol 3-phosphate => Coenzyme A + LPA(i-21:0/0:0); catalysed by Glycerol-3-phosphate acyltransferase 1, mitochondrial (GPAM)
3. LPA(i-21:0/0:0) + Isononadecanoyl-CoA => Coenzyme A + PA(i-21:0/i-19:0); catalysed by 1-acyl-sn-glycerol-3-phosphate acyltransferase alpha (AGPAT1)
4. Water + PA(i-21:0/i-19:0) => DG(i-21:0/i-19:0/0:0) + Phosphate; catalysed by Phosphatidate phosphatase LPIN1 (LPIN1)
5. DG(i-21:0/i-19:0/0:0) + Anteisopentadecanoyl-CoA => Coenzyme A + TG(i-21:0/i-19:0/a-15:0); catalysed by Diacylglycerol O-acyltransferase 1 (DGAT1)

Linked pathways:
Glycolysis via Dihydroxyacetone phosphate

References:
PMID 18238778, PMID 21873652, PMID 16214399, PMID 8944226, PMID 24549054, PMID 7772607, PMID 14702039, PMID 17974005